Pyrimidine synthesis in Selenomonas ruminantium subsp ruminantium ATCC 12561
Subsystem of AGORA2 Selenomonas ruminantium subsp ruminantium ATCC 12561, a genome-scale metabolic model of Selenomonas ruminantium subsp ruminantium ATCC 12561, version 2.01. It holds 24 reactions and 16 genes.

1. Carbamoyl-Phosphate Synthase (Glutamine-Hydrolysing), EC 6.3.5.5
   2 ATP + L-glutamine + Water + Bicarbonate => 2 ADP + Carbamoyl phosphate + L-glutamate + 2 proton + hydrogenphosphate  (cytosol)
   Genes: G598_RS0101270 and G598_RS0101275

2. aspartate carbamoyltransferase, EC 2.1.3.2
   L-aspartate + Carbamoyl phosphate => N-Carbamoyl-L-aspartate + proton + hydrogenphosphate  (cytosol)
   Genes: G598_RS0101260

3. Dihydroorotase, EC 3.5.2.3
   (S)-dihydroorotate + Water <=> N-Carbamoyl-L-aspartate + proton  (cytosol)
   Genes: G598_RS0101265

4. CTP Synthase (Glutamine), EC 6.3.4.2
   ATP + L-glutamine + Water + UTP => ADP + CTP + L-glutamate + 2 proton + hydrogenphosphate  (cytosol)
   Genes: G598_RS0100880

5. dihydoorotic acid dehydrogenase (quinone8), EC 1.3.5.2
   (S)-dihydroorotate + Ubiquinone-8 => Orotate + Ubiquinol-8  (cytosol)
   Genes: G598_RS0101280 and G598_RS0101285

6. Orotidine-5-phosphate pyrophosphate phosphoribosyltransferase, EC 2.4.2.10
   Orotate + 5-Phospho-alpha-D-ribose 1-diphosphate => Orotidine 5-phosphate + Diphosphate  (cytosol)
   Genes: G598_RS0101295

7. Orotidine-5-Phosphate Decarboxylase, EC 4.1.1.23
   proton + Orotidine 5-phosphate => Carbon dioxide + UMP  (cytosol)
   Genes: G598_RS0101290

8. dihydroorotic acid (menaquinone-8), EC 1.3.5.2
   (S)-dihydroorotate + Menaquinone 8 => Menaquinol 8 + Orotate  (cytosol)
   Genes: G598_RS0101280 and G598_RS0101285

9. thymidine kinase GTPThymidine, EC 2.7.1.21
   GTP + Thymidine => dTMP + GDP + proton  (cytosol)

10. Uridine Kinase (ATP:Uridine), EC 2.7.1.213, 2.7.1.48
   ATP + Uridine => ADP + proton + UMP  (cytosol)
   Genes: G598_RS0104805 or G598_RS0112700

11. cytidine kinase (dCTP:Cytidine), EC 2.7.1.48
   Cytidine + dCTP => CMP + dCDP + proton  (cytosol)
   Genes: G598_RS0104805

12. cytidine kinase (dUTP:Cytidine), EC 2.7.1.48
   Cytidine + dUTP => CMP + dUDP + proton  (cytosol)
   Genes: G598_RS0104805

13. cytidine kinase (dATP:Cytidine), EC 2.7.1.48
   Cytidine + dATP => CMP + dADP + proton  (cytosol)
   Genes: G598_RS0104805

14. cytidine kinase (dGTP:Cytidine), EC 2.7.1.48
   Cytidine + dGTP => CMP + dGDP + proton  (cytosol)
   Genes: G598_RS0104805

15. cytidine kinase (dTTP:Cytidine), EC 2.7.1.48
   Cytidine + dTTP => CMP + dTDP + proton  (cytosol)
   Genes: G598_RS0104805

16. uridine kinase (GTP:Uridine), EC 2.7.1.48
   GTP + Uridine => GDP + proton + UMP  (cytosol)
   Genes: G598_RS0104805 or G598_RS0112700

17. uridine kinase (ITP:Uridine), EC 2.7.1.48
   ITP(3-) + Uridine => proton + IDP(3-) + UMP  (cytosol)
   Genes: G598_RS0104805 or G598_RS0112700

18. uridine kinase (UTP:Uridine), EC 2.7.1.48
   Uridine + UTP => proton + UDP + UMP  (cytosol)
   Genes: G598_RS0104805

19. uridine kinase (dCTP:Uridine), EC 2.7.1.48
   dCTP + Uridine => dCDP + proton + UMP  (cytosol)
   Genes: G598_RS0104805

20. uridine kinase (dUTP:Uridine), EC 2.7.1.48
   dUTP + Uridine => dUDP + proton + UMP  (cytosol)
   Genes: G598_RS0104805

21. uridine kinase (dATP:Uridine), EC 2.7.1.48
   dATP + Uridine => dADP + proton + UMP  (cytosol)
   Genes: G598_RS0104805

22. uridine kinase (dGTP:Uridine), EC 2.7.1.48
   dGTP + Uridine => dGDP + proton + UMP  (cytosol)
   Genes: G598_RS0104805

23. uridine kinase (dTTP:Uridine), EC 2.7.1.48
   dTTP + Uridine => dTDP + proton + UMP  (cytosol)
   Genes: G598_RS0104805

24. yUMP synthetase, EC 4.2.1.70
   alpha-D-Ribose 5-phosphate + uracil <=> Water + Pseudouridine 5-phosphate  (cytosol)
   Genes: (G598_RS0104855 and G598_RS0111675) or (unknown gene and G598_RS0101705 and unknown genes and (G598_RS0116510 or G598_RS0112730) and unknown gene)

Genes: G598_RS0101260, G598_RS0101270, G598_RS0101275, G598_RS0100880, G598_RS0101280, G598_RS0101285, G598_RS0101265, G598_RS0101290, G598_RS0101295, G598_RS0104805, G598_RS0112700, G598_RS0104855, G598_RS0111675, G598_RS0101705, G598_RS0116510, G598_RS0112730